Nitrogen metabolism in Roseburia inulinivorans
Subsystem of Roseburia_inulinivorans (ChildrenGutMicrobialGEMs), a genome-scale metabolic model of Roseburia inulinivorans. It holds 4 reactions.

1. carbamate hydro-lyase, EC 3.5.1.110
   2 H+ + Carbamate <-> CO2 + NH3  (cytosol)
   Genes: unknown gene
   KEGG R07316

2. Nitrous-oxide:(acceptor) oxidoreductase (NO-forming), EC 1.7.1.14
   H2O + NAD + Nitrous oxide -> 2 H+ + NADH + 2 NO  (cytosol)
   Genes: unknown gene
   KEGG R02492

3. Ferrocytochrome-c:oxygen oxidoreductase, EC 1.7.2.1
   H2O + Cytochrome c3+ + NO -> 2 H+ + Cytochrome c2+ + Nitrite  (cytosol)
   Genes: unknown gene
   KEGG R00783

4. reduced ferredoxin:dinitrogen oxidoreductase (ATP-hydrolysing), EC 1.18.6.1
   6 H+ + 16 ADP + 16 Phosphate + 2 NH3 + 8 Oxidizedferredoxin + H2 -> 16 ATP + 16 H2O + 8 Reducedferredoxin + N2  (cytosol)
   Genes: unknown gene
   KEGG R05185